Ubiquinone and other terpenoid-quinone biosynthesis in Bifidobacterium longum longum BBMN68
Subsystem of AGORA 1.03 Bifidobacterium longum longum BBMN68, a genome-scale metabolic model of Bifidobacterium longum longum BBMN68. It holds 19 reactions and 3 genes.

1. S-adenosylmethione:2-demthylmenaquinone methyltransferase (menaquinone 8) (AMMQT8r)
   2-Demethylmenaquinone 8 + S-Adenosyl-L-methionine ⇌ S-Adenosyl-L-homocysteine + H+ + Menaquinone 8  (cytosol)

2. Chorismate pyruvate lyase (CHRPL), EC 4.1.3.40
   chorismate → 4-hydroxybenzoate + pyruvate  (cytosol)

3. Hydroxybenzoate octaprenyltransferase (HBZOPT), EC 2.5.1.39
   4-hydroxybenzoate + all-trans-Octaprenyl diphosphate → 3-Octaprenyl-4-hydroxybenzoate + Diphosphate  (cytosol)

4. Octaprenyl-hydroxybenzoate decarboxylase (OPHBDC), EC 4.1.1.98
   3-Octaprenyl-4-hydroxybenzoate + H+ → 2-Octaprenylphenol + CO2  (cytosol)

5. R04987 (NOPHMO)
   2-Octaprenylphenol + H+ + NADPH + O2 → 2-Octaprenyl-6-hydroxyphenol + H2O + NADP+  (cytosol)
   Genes: 890402.8.peg.1210

6. 2-octaprenyl-6-hydroxyphenol methylase (OHPHM), EC 2.1.1.222
   2-Octaprenyl-6-hydroxyphenol + S-Adenosyl-L-methionine → 2-Octaprenyl-6-methoxyphenol + S-Adenosyl-L-homocysteine + H+  (cytosol)

7. 2-octaprenyl-6-methoxyphenol hydroxylase (anaerobic) (OMPHHX3)
   2-Octaprenyl-6-methoxyphenol + 2 ATP + 3 H2O + NAD+ → 2-Octaprenyl-6-methoxy-1,4-benzoquinol + 2 ADP + 3 H+ + NADH + 2 phosphate  (cytosol)

8. 2-Octaprenyl-6-methoxy-benzoquinol methylase (OMBZLM), EC 2.1.1.201
   2-Octaprenyl-6-methoxy-1,4-benzoquinol + S-Adenosyl-L-methionine → 2-Octaprenyl-3-methyl-6-methoxy- 1,4-benzoquinol + S-Adenosyl-L-homocysteine + H+  (cytosol)

9. 2-Octaprenyl-3-methyl-6-methoxy-1,4-benzoquinol hydroxylase (anaerobic) (OMMBLHX3)
   2-Octaprenyl-3-methyl-6-methoxy- 1,4-benzoquinol + 2 ATP + 3 H2O + NAD+ → 2-Octaprenyl-3-methyl-5-hydroxy-6-methoxy-1,4-benzoquinol + 2 ADP + 3 H+ + NADH + 2 phosphate  (cytosol)

10. 3-Dimethylubiquinonol 3-methyltransferase (DMQMT), EC 2.1.1.64
   2-Octaprenyl-3-methyl-5-hydroxy-6-methoxy-1,4-benzoquinol + S-Adenosyl-L-methionine → S-Adenosyl-L-homocysteine + H+ + Ubiquinol-8  (cytosol)

11. 2-Octaprenylphenol hydroxylase (anaerobic) (OPHHX3)
   2-Octaprenylphenol + 2 ATP + 3 H2O + NAD+ → 2-Octaprenyl-6-hydroxyphenol + 2 ADP + 3 H+ + NADH + 2 phosphate  (cytosol)

12. isochorismate synthase (ICHORS), EC 5.4.4.2
   chorismate ⇌ Isochorismate  (cytosol)

13. 2-succinyl-5-enolpyruvyl-6-hydroxy-3-cyclohexene-1-carboxylic-acid synthase (SEPHCHS)
   2-Oxoglutarate + H+ + Isochorismate → 2-Succinyl-5-enolpyruvyl-6-hydroxy-3-cyclohexene-1-carboxylate + CO2  (cytosol)
   Genes: 890402.8.peg.1039

14. 2-succinyl-6-hydroxy-2,4-cyclohexadiene-1-carboxylate synthase (SHCHCS3), EC 4.2.99.20
   2-Succinyl-5-enolpyruvyl-6-hydroxy-3-cyclohexene-1-carboxylate → 2-Succinyl-6-hydroxy-2,4-cyclohexadiene-1-carboxylate + pyruvate  (cytosol)

15. O-succinylbenzoate-CoA synthase (SUCBZS), EC 4.2.1.113
   2-Succinyl-6-hydroxy-2,4-cyclohexadiene-1-carboxylate → H2O + o-Succinylbenzoate  (cytosol)

16. o-succinylbenzoate-CoA ligase (SUCBZL), EC 6.2.1.26
   ATP + CoA + o-Succinylbenzoate → AMP + Diphosphate + O-Succinylbenzoyl-CoA  (cytosol)

17. naphthoate synthase (NPHS), EC 4.1.3.36
   O-Succinylbenzoyl-CoA → CoA + 1,4-Dihydroxy-2-naphthoate  (cytosol)

18. 1,4-dihydroxy-2-naphthoate octaprenyltransferase (EC 2.5.1.74) (DHNAOPT)
   1,4-Dihydroxy-2-naphthoate + Phytyl diphosphate ⇌ CO2 + Demethylphylloquinone + H+ + Diphosphate  (cytosol)
   Genes: 890402.8.peg.1742

19. 1,4-dihydroxy-2-naphthoate octaprenyltransferase (DHNAOT4), EC 2.5.1.74
   1,4-Dihydroxy-2-naphthoate + H+ + all-trans-Octaprenyl diphosphate → 2-Demethylmenaquinol 8 + CO2 + Diphosphate  (cytosol)
   Genes: 890402.8.peg.1742